Leaf187 (apachecolab/GEM-Generation-Pipeline): Ubiquinone and other terpenoid-quinone biosynthesis
Organism: an organism or community that the file does not name
9 reactions and 6 genes.

1. Hydroxybenzoate octaprenyltransferase, EC 2.5.1.39
   4-Hydroxybenzoate + All-trans-Octaprenyl diphosphate => 3-Octaprenyl-4-hydroxybenzoate + Diphosphate  (cytosol)

2. Octaprenyl-hydroxybenzoate decarboxylase, EC 4.1.1.98
   3-Octaprenyl-4-hydroxybenzoate + H+ => 2-Octaprenylphenol + CO_2  (cytosol)

3. 2-Octaprenylphenol hydroxylase
   2-Octaprenylphenol + 0.5 O_2 => 2-Octaprenyl-6-hydroxyphenol  (cytosol)
   Genes: WP_050677314.1

4. Isochorismate synthase, EC 5.4.4.2
   Chorismate <=> Isochorismate  (cytosol)
   Genes: WP_055966688.1

5. O-succinylbenzoate-CoA synthase, EC 4.2.1.113
   2-Succinyl-6-hydroxy-2,4-cyclohexadiene-1-carboxylate => H_2O + O-Succinylbenzoate  (cytosol)
   Genes: WP_055966673.1

6. O-succinylbenzoate-CoA ligase, EC 6.2.1.26
   ATP + Coenzyme A + O-Succinylbenzoate => AMP + Diphosphate + O-Succinylbenzoyl-CoA  (cytosol)
   Genes: WP_055966676.1

7. Naphthoate synthase, EC 4.1.3.36
   O-Succinylbenzoyl-CoA => Coenzyme A + 1,4-Dihydroxy-2-naphthoate  (cytosol)
   Genes: WP_023469886.1

8. 1,4-dihydroxy-2-naphthoate octaprenyltransferase
   1,4-Dihydroxy-2-naphthoate + All-trans-Octaprenyl diphosphate => 2-Demethylmenaquinone 8 + CO_2 + H+ + Diphosphate  (cytosol)

9. S-adenosylmethione:2-demethylmenaquinone methyltransferase
   2-Demethylmenaquinone 8 + S-Adenosyl-L-methionine => S-Adenosyl-L-homocysteine + H+ + Menaquinone 8  (cytosol)
   Genes: WP_055966955.1